Metabolic pathways - Erysipelothrix sp. Poltava
KEGG pathway erv01100
Organism: Erysipelothrix sp. Poltava (Prokaryotes > Bacteria > other Bacillota > Erysipelothrix)
Genes are placed on KEGG's reference pathway by orthology. The organism may not use every step.
Only part of this genome's gene assignments is listed here.
Class: Pathway map

UDP-GlcNAc biosynthesis, prokaryotes, Fru-6P => UDP-GlcNAc (module M00909, complete in this genome):
Step 1: D-Fructose 6-phosphate <=> D-Glucosamine 6-phosphate. L-Glutamine + D-Fructose 6-phosphate <=> L-Glutamate + D-Glucosamine 6-phosphate (R00768, EC 2.6.1.16). Catalysed by glutamine---fructose-6-phosphate transaminase (isomerizing): glmS (MX850_12015).
Step 2: D-Glucosamine 6-phosphate <=> alpha-D-Glucosamine 1-phosphate. alpha-D-Glucosamine 1-phosphate <=> D-Glucosamine 6-phosphate (R02060, EC 5.4.2.10). Catalysed by phosphoglucosamine mutase: MX850_06030.
Step 3: alpha-D-Glucosamine 1-phosphate <=> N-Acetyl-alpha-D-glucosamine 1-phosphate. Acetyl-CoA + alpha-D-Glucosamine 1-phosphate <=> CoA + N-Acetyl-alpha-D-glucosamine 1-phosphate (R05332, EC 2.3.1.157). Catalysed by bifunctional UDP-N-acetylglucosamine pyrophosphorylase / glucosamine-1-phosphate N-acetyltransferase: glmU (MX850_07335).
Step 4: N-Acetyl-alpha-D-glucosamine 1-phosphate <=> UDP-N-acetyl-alpha-D-glucosamine. UTP + N-Acetyl-alpha-D-glucosamine 1-phosphate <=> Diphosphate + UDP-N-acetyl-alpha-D-glucosamine (R00416, EC 2.7.7.23). Catalysed by bifunctional UDP-N-acetylglucosamine pyrophosphorylase / glucosamine-1-phosphate N-acetyltransferase: glmU.

Deoxyribonucleotide biosynthesis, ADP/GDP/CDP/UDP => dATP/dGTP/dCTP/dUTP (module M00053, partly present):
Step 1: ADP <=> dADP. dADP + Thioredoxin disulfide + H2O <=> Thioredoxin + ADP (R02017, EC 1.17.4.1). Catalysed by ribonucleoside-diphosphate reductase alpha chain: nrdE (MX850_04285); ribonucleoside-diphosphate reductase beta chain: MX850_04275.
Step 2: dADP <=> dATP. Reaction R01137.
Step 3: New starting compound: GDP <=> dGDP. dGDP + Thioredoxin disulfide + H2O <=> GDP + Thioredoxin (R02019, EC 1.17.4.1). Catalysed by ribonucleoside-diphosphate reductase alpha chain: nrdE; ribonucleoside-diphosphate reductase beta chain: MX850_04275.
Step 4: dGDP <=> dGTP. Reaction R01857.
Step 5: New starting compound: CDP <=> dCDP. dCDP + Thioredoxin disulfide + H2O <=> Thioredoxin + CDP (R02024, EC 1.17.4.1). Catalysed by ribonucleoside-diphosphate reductase alpha chain: nrdE; ribonucleoside-diphosphate reductase beta chain: MX850_04275.
Step 6: dCDP <=> dCTP. Reaction R02326.
Step 7: New starting compound: UDP <=> dUDP. dUDP + Thioredoxin disulfide + H2O <=> Thioredoxin + UDP (R02018, EC 1.17.4.1). Catalysed by ribonucleoside-diphosphate reductase alpha chain: nrdE; ribonucleoside-diphosphate reductase beta chain: MX850_04275.
Step 8: dUDP <=> dUTP. Reaction R02331.

NAD biosynthesis, aspartate => quinolinate => NAD (module M00115, partly present):
Step 1: L-Aspartate <=> Iminoaspartate. L-Aspartate + NAD+ <=> Iminoaspartate + NADH + H+ (R07410, EC 1.4.1.21). Catalysed by aspartate dehydrogenase: MX850_05385. Alternatively: L-Aspartate + NADP+ <=> Iminoaspartate + NADPH + H+ (R07407, EC 1.4.1.21). Catalysed by aspartate dehydrogenase: MX850_05385.
Step 2: Iminoaspartate <=> Quinolinate. Reaction R04292.
Step 3: Quinolinate <=> Nicotinate D-ribonucleotide. Reaction R03348.
Step 4: Nicotinate D-ribonucleotide <=> Deamino-NAD+. ATP + Nicotinate D-ribonucleotide <=> Diphosphate + Deamino-NAD+ (R03005, EC 2.7.7.18). Catalysed by nicotinate-nucleotide adenylyltransferase: nadD (MX850_02945).
Step 5: Deamino-NAD+ <=> NAD+. ATP + Deamino-NAD+ + L-Glutamine + H2O <=> AMP + Diphosphate + NAD+ + L-Glutamate (R00257, EC 6.3.5.1). Catalysed by NAD+ synthase (glutamine-hydrolysing): nadE (MX850_06220).

C5 isoprenoid biosynthesis, mevalonate pathway (module M00095, partly present):
Step 1: Acetyl-CoA <=> Acetoacetyl-CoA. 2 Acetyl-CoA <=> CoA + Acetoacetyl-CoA (R00238, EC 2.3.1.9). Catalysed by acetyl-CoA C-acetyltransferase: MX850_07455.
Step 2: Acetoacetyl-CoA + Acetyl-CoA <=> (S)-3-Hydroxy-3-methylglutaryl-CoA. (S)-3-Hydroxy-3-methylglutaryl-CoA + CoA <=> Acetyl-CoA + H2O + Acetoacetyl-CoA (R01978, EC 2.3.3.10). Catalysed by hydroxymethylglutaryl-CoA synthase: MX850_07450.
Step 3: (S)-3-Hydroxy-3-methylglutaryl-CoA <=> (R)-Mevalonate. Reaction R02082.
Step 4: (R)-Mevalonate <=> (R)-5-Phosphomevalonate. ATP + (R)-Mevalonate <=> ADP + (R)-5-Phosphomevalonate (R02245, EC 2.7.1.36). Catalysed by mevalonate kinase: mvk (MX850_08145).
Step 5: (R)-5-Phosphomevalonate <=> (R)-5-Diphosphomevalonate. Reaction R03245.
Step 6: (R)-5-Diphosphomevalonate <=> Isopentenyl diphosphate. ATP + (R)-5-Diphosphomevalonate <=> ADP + Orthophosphate + Isopentenyl diphosphate + CO2 (R01121, EC 4.1.1.33). Catalysed by diphosphomevalonate decarboxylase: mvaD (MX850_08150).
Step 7: Isopentenyl diphosphate <=> Dimethylallyl diphosphate. Reaction R01123.

Further reactions:
  3-Oxohexanoyl-CoA <=> Butanoyl-CoA + Acetyl-CoA. Acetyl-CoA + Butanoyl-CoA <=> CoA + 3-Oxohexanoyl-CoA (R01177, EC 2.3.1.9). Catalysed by acetyl-CoA C-acetyltransferase: MX850_07455.
  Propenoyl-CoA <=> Propanoyl-CoA. Propanoyl-CoA + NADP+ <=> Propenoyl-CoA + NADPH + H+ (R00919, EC 1.3.1.-). Catalysed by acrylyl-CoA reductase (NADPH): MX850_07385.
  Fumarate <=> (S)-Malate. (S)-Malate <=> Fumarate + H2O (R01082, EC 4.2.1.2). Catalysed by fumarate hydratase, class II: MX850_01360.
  D-Xylulose 5-phosphate <=> D-Ribulose 5-phosphate. D-Ribulose 5-phosphate <=> D-Xylulose 5-phosphate (R01529, EC 5.1.3.1). Catalysed by ribulose-phosphate 3-epimerase: MX850_03605.
  1-(5'-Phosphoribosyl)-5-amino-4-(N-succinocarboxamide)-imidazole <=> 1-(5'-Phosphoribosyl)-5-amino-4-imidazolecarboxamide. 1-(5'-Phosphoribosyl)-5-amino-4-(N-succinocarboxamide)-imidazole <=> Fumarate + 1-(5'-Phosphoribosyl)-5-amino-4-imidazolecarboxamide (R04559, EC 4.3.2.2). Catalysed by adenylosuccinate lyase: MX850_02965.
  alpha-D-Glucose <=> alpha-D-Glucose 6-phosphate. ATP + alpha-D-Glucose <=> ADP + alpha-D-Glucose 6-phosphate (R01786, EC 2.7.1.2). Catalysed by glucokinase: MX850_03480, MX850_05080.
  D-Fructose 6-phosphate <=> D-Fructose 1,6-bisphosphate. ATP + D-Fructose 6-phosphate <=> ADP + D-Fructose 1,6-bisphosphate (R00756, EC 2.7.1.11). Catalysed by ATP-dependent phosphofructokinase / diphosphate-dependent phosphofructokinase: MX850_03785.
  Phosphoenolpyruvate <=> Pyruvate. ATP + Pyruvate <=> ADP + Phosphoenolpyruvate (R00200, EC 2.7.1.40). Catalysed by pyruvate kinase: pyk (MX850_03485).
  L-Glutamate <=> L-Glutamyl-tRNA(Glu). tRNA(Glu) + L-Glutamate + ATP <=> L-Glutamyl-tRNA(Glu) + Diphosphate + AMP (R05578, EC 6.1.1.24). Catalysed by nondiscriminating glutamyl-tRNA synthetase: gltX (MX850_07460).
  2-Phosphoglycolate <=> Glycolate. 2-Phosphoglycolate + H2O <=> Glycolate + Orthophosphate (R01334, EC 3.1.3.18). Catalysed by phosphoglycolate phosphatase: MX850_11960.
  Glycine <=> Ammonia. Glycine + Tetrahydrofolate + NAD+ <=> 5,10-Methylenetetrahydrofolate + Ammonia + CO2 + NADH + H+ (R01221, EC 1.4.1.27). Catalysed by dihydrolipoyl dehydrogenase: lpdA (MX850_11865).
  Uridine <=> alpha-D-Ribose 1-phosphate. Uridine + Orthophosphate <=> Uracil + alpha-D-Ribose 1-phosphate (R01876, EC 2.4.2.2). Catalysed by pyrimidine-nucleoside phosphorylase: MX850_03360.
  Riboflavin <=> FMN. ATP + Riboflavin <=> ADP + FMN (R00549, EC 2.7.1.26). Catalysed by riboflavin kinase / FMN adenylyltransferase: MX850_02670.
  FMN <=> FAD. ATP + FMN <=> Diphosphate + FAD (R00161, EC 2.7.7.2). Catalysed by riboflavin kinase / FMN adenylyltransferase: MX850_02670.
  L-Cystathionine <=> L-Homocysteine. L-Cystathionine + H2O <=> L-Homocysteine + Ammonia + Pyruvate (R01286, EC 4.4.1.13). Catalysed by cysteine-S-conjugate beta-lyase: MX850_09830, MX850_10355.
  N1-(5-Phospho-alpha-D-ribosyl)-5,6-dimethylbenzimidazole <=> alpha-Ribazole. N1-(5-Phospho-alpha-D-ribosyl)-5,6-dimethylbenzimidazole + H2O <=> alpha-Ribazole + Orthophosphate (R04594, EC 3.1.3.73). Catalysed by alpha-ribazole phosphatase: MX850_07135.
  Enzyme N6-(dihydrolipoyl)lysine <=> Enzyme N6-(lipoyl)lysine. Enzyme N6-(dihydrolipoyl)lysine + NAD+ <=> Enzyme N6-(lipoyl)lysine + NADH + H+ (R07618, EC 1.8.1.4). Catalysed by dihydrolipoyl dehydrogenase: lpdA.
  D-Fructose 6-phosphate <=> D-Mannose 6-phosphate. D-Mannose 6-phosphate <=> D-Fructose 6-phosphate (R00772, EC 5.3.1.8). Catalysed by mannose-6-phosphate isomerase: MX850_05075.
  D-Glyceraldehyde 3-phosphate + Pyruvate <=> 1-Deoxy-D-xylulose 5-phosphate. Pyruvate + D-Glyceraldehyde 3-phosphate <=> 1-Deoxy-D-xylulose 5-phosphate + CO2 (R05636, EC 2.2.1.7). Catalysed by 1-deoxy-D-xylulose-5-phosphate synthase: MX850_02610.
  2-C-Methyl-D-erythritol 4-phosphate <=> 4-(Cytidine 5'-diphospho)-2-C-methyl-D-erythritol. 2-C-Methyl-D-erythritol 4-phosphate + CTP <=> 4-(Cytidine 5'-diphospho)-2-C-methyl-D-erythritol + Diphosphate (R05633, EC 2.7.7.60). Catalysed by 2-C-methyl-D-erythritol 4-phosphate cytidylyltransferase: MX850_07725.
  Pantetheine 4'-phosphate <=> Dephospho-CoA. ATP + Pantetheine 4'-phosphate <=> Diphosphate + Dephospho-CoA (R03035, EC 2.7.7.3). Catalysed by pantetheine-phosphate adenylyltransferase: coaD (MX850_11250).
  2-Dehydro-3-deoxy-6-phospho-D-gluconate <=> D-Glyceraldehyde 3-phosphate + Pyruvate (R05605, EC 4.1.2.14). Catalysed by 2-dehydro-3-deoxyphosphogluconate aldolase / (4S)-4-hydroxy-2-oxoglutarate aldolase: eda (MX850_10420).
  Thiamin monophosphate <=> Thiamine. Thiamin monophosphate + H2O <=> Thiamine + Orthophosphate (R02135, EC 3.1.3.100). Catalysed by ribosome biogenesis GTPase / thiamine phosphate phosphatase: rsgA (MX850_03615).
  Thiamine <=> Thiamin diphosphate. ATP + Thiamine <=> AMP + Thiamin diphosphate (R00619, EC 2.7.6.2). Catalysed by thiamine pyrophosphokinase: MX850_03595.
  L-Glutamine <=> Carbamoyl phosphate. 2 ATP + L-Glutamine + HCO3- + H2O <=> 2 ADP + Orthophosphate + L-Glutamate + Carbamoyl phosphate (R00575, EC 6.3.5.5). Catalysed by carbamoyl-phosphate synthase large subunit: MX850_08805.
  Orotate + 5-Phospho-alpha-D-ribose 1-diphosphate <=> Orotidine 5'-phosphate. Orotidine 5'-phosphate + Diphosphate <=> Orotate + 5-Phospho-alpha-D-ribose 1-diphosphate (R01870, EC 2.4.2.10). Catalysed by orotate phosphoribosyltransferase: pyrE (MX850_06665).
  (Gal)1 (GlcNAc)2 (S)1 <=> (Gal)1 (GlcNAc)1 (S)1. G13074 + H2O <=> G01391 + N-Acetyl-D-glucosamine (R07809, EC 3.2.1.52). Catalysed by hexosaminidase: MX850_01400, MX850_05240.
  (Gal)1 (GlcNAc)2 (S)2 <=> (Gal)1 (GlcNAc)1 (S)1. G13073 + H2O <=> G01391 + N-Acetyl-D-glucosamine 6-sulfate (R07810, EC 3.2.1.52). Catalysed by hexosaminidase: MX850_01400, MX850_05240.
  L-Serine <=> O-Acetyl-L-serine. L-Serine + Acetyl-CoA <=> O-Acetyl-L-serine + CoA (R00586, EC 2.3.1.30). Catalysed by serine O-acetyltransferase: MX850_11740.
  dTMP <=> dTDP. ATP + dTMP <=> ADP + dTDP (R02094, EC 2.7.4.9). Catalysed by dTMP kinase: tmk (MX850_07050).
  L-Ribulose 5-phosphate <=> D-Xylulose 5-phosphate (R05850, EC 5.1.3.4). Catalysed by L-ribulose-5-phosphate 4-epimerase: araD (MX850_01340).
  L-Serine <=> Pyruvate. L-Serine <=> Pyruvate + Ammonia (R00220, EC 4.3.1.17). Catalysed by L-serine dehydratase: sdaAB (MX850_09840).
  N6-(1,2-Dicarboxyethyl)-AMP <=> AMP. N6-(1,2-Dicarboxyethyl)-AMP <=> Fumarate + AMP (R01083, EC 4.3.2.2). Catalysed by adenylosuccinate lyase: MX850_02965.
  Dihydrolipoylprotein <=> Lipoylprotein. Dihydrolipoylprotein + NAD+ <=> Lipoylprotein + NADH + H+ (R03815, EC 1.8.1.4). Catalysed by dihydrolipoyl dehydrogenase: lpdA.
  alpha-D-Galactose <=> alpha-D-Galactose 1-phosphate. ATP + alpha-D-Galactose <=> ADP + alpha-D-Galactose 1-phosphate (R01092, EC 2.7.1.6). Catalysed by galactokinase: galK (MX850_11495).
  D-Ribose 5-phosphate <=> 5-Phospho-alpha-D-ribose 1-diphosphate. ATP + D-Ribose 5-phosphate <=> AMP + 5-Phospho-alpha-D-ribose 1-diphosphate (R01049, EC 2.7.6.1). Catalysed by ribose-phosphate pyrophosphokinase: MX850_07340.
  2-Oxoadipate <=> Glutaryl-CoA. 2-Oxoadipate + CoA + NAD+ <=> Glutaryl-CoA + CO2 + NADH + H+ (R01933, EC 1.2.1.-). Catalysed by dihydrolipoyl dehydrogenase: lpdA.
  Fumarate <=> L-Aspartate. L-Aspartate <=> Fumarate + Ammonia (R00490, EC 4.3.1.1). Catalysed by aspartate ammonia-lyase: MX850_01370.
  L-Glutamate <=> L-Glutamine. L-Glutamine + H2O <=> L-Glutamate + Ammonia (R00256, EC 6.3.5.5). Catalysed by carbamoyl-phosphate synthase large subunit: MX850_08805.
  L-Glutamate <=> D-Glutamate (R00260, EC 5.1.1.3). Catalysed by glutamate racemase: murI (MX850_11390).
  Pyruvate <=> Acetyl-CoA. Pyruvate + CoA + NAD+ <=> Acetyl-CoA + CO2 + NADH + H+ (R00209, EC 1.2.1.104). Catalysed by pyruvate dehydrogenase E1 component subunit alpha: MX850_09095; dihydrolipoyl dehydrogenase: lpdA.
  Pyruvate <=> (S)-Lactate. (S)-Lactate + NAD+ <=> Pyruvate + NADH + H+ (R00703, EC 1.1.1.27). Catalysed by L-lactate dehydrogenase: MX850_06260.
  Pyruvate <=> L-Cysteine. L-Cysteine + H2O <=> Hydrogen sulfide + Pyruvate + Ammonia (R00782, EC 4.4.1.13). Catalysed by cysteine-S-conjugate beta-lyase: MX850_09830, MX850_10355.
  L-Cystine <=> Thiocysteine. L-Cystine + H2O <=> Pyruvate + Ammonia + Thiocysteine (R02408, EC 4.4.1.13). Catalysed by cysteine-S-conjugate beta-lyase: MX850_09830, MX850_10355.
  Phosphoenolpyruvate <=> Pyruvate. Nucleoside triphosphate + Pyruvate <=> NDP + Phosphoenolpyruvate (R02320, EC 2.7.1.40). Catalysed by pyruvate kinase: pyk.
  Oxaloacetate <=> Pyruvate. Oxaloacetate + 2 Sodium cation <=> Pyruvate + CO2 + 2 Sodium cation (R12212, EC 7.2.4.2). Catalysed by oxaloacetate decarboxylase (Na+ extruding) subunit alpha: MX850_01550.
  2-Oxoglutarate <=> Succinyl-CoA. 2-Oxoglutarate + CoA + NAD+ <=> Succinyl-CoA + CO2 + NADH + H+ (R08549, EC 1.2.1.105). Catalysed by dihydrolipoyl dehydrogenase: lpdA.
  D-Fructose 6-phosphate <=> D-Fructose 1,6-bisphosphate. Diphosphate + D-Fructose 6-phosphate <=> Orthophosphate + D-Fructose 1,6-bisphosphate (R00764, EC 2.7.1.90). Catalysed by ATP-dependent phosphofructokinase / diphosphate-dependent phosphofructokinase: MX850_03785.
  GTP <=> Guanosine 3'-diphosphate 5'-triphosphate. ATP + GTP <=> AMP + Guanosine 3'-diphosphate 5'-triphosphate (R00429, EC 2.7.6.5). Catalysed by GTP diphosphokinase / guanosine-3',5'-bis(diphosphate) 3'-diphosphatase: MX850_00015.
  Guanosine 3',5'-bis(diphosphate) <=> GDP. Guanosine 3',5'-bis(diphosphate) + H2O <=> GDP + Diphosphate (R00336, EC 3.1.7.2). Catalysed by GTP diphosphokinase / guanosine-3',5'-bis(diphosphate) 3'-diphosphatase: MX850_00015.
  GDP <=> GTP. GTP + Pyruvate <=> GDP + Phosphoenolpyruvate (R00430, EC 2.7.1.40). Catalysed by pyruvate kinase: pyk.
  Guanine <=> GMP. GMP + Diphosphate <=> Guanine + 5-Phospho-alpha-D-ribose 1-diphosphate (R01229, EC 2.4.2.8). Catalysed by hypoxanthine phosphoribosyltransferase: hpt (MX850_07685).
  Xanthine <=> Xanthosine 5'-phosphate. Xanthosine 5'-phosphate + Diphosphate <=> Xanthine + 5-Phospho-alpha-D-ribose 1-diphosphate (R02142, EC 2.4.2.8). Catalysed by hypoxanthine phosphoribosyltransferase: hpt.
  dGTP <=> dGMP. dGTP + H2O <=> dGMP + Diphosphate (R01855, EC 3.6.1.-). Catalysed by XTP/dITP diphosphohydrolase: rdgB (MX850_00060).
  dATP <=> dADP. dATP + Pyruvate <=> dADP + Phosphoenolpyruvate (R01138, EC 2.7.1.40). Catalysed by pyruvate kinase: pyk.
  Methanesulfonic acid <=> Sulfite. Methanesulfonic acid + Reduced FMN + Oxygen <=> FMN + Sulfite + H2O + Formaldehyde (R10206, EC 1.14.14.34, 1.14.14.5). Catalysed by FMN reductase: MX850_08250.
  IMP <=> Hypoxanthine. IMP + Diphosphate <=> Hypoxanthine + 5-Phospho-alpha-D-ribose 1-diphosphate (R01132, EC 2.4.2.8). Catalysed by hypoxanthine phosphoribosyltransferase: hpt.
  IMP <=> GMP. IMP + Ammonia + NADP+ <=> GMP + NADPH + H+ (R01134, EC 1.7.1.7). Catalysed by GMP reductase: guaC (MX850_07065).
  beta-D-Glucose <=> beta-D-Glucose 6-phosphate. ATP + beta-D-Glucose <=> ADP + beta-D-Glucose 6-phosphate (R01600, EC 2.7.1.2). Catalysed by glucokinase: MX850_03480, MX850_05080.
  alpha-D-Glucose 6-phosphate <=> alpha-D-Glucose. Protein N(pi)-phospho-L-histidine + D-Glucose <=> Protein histidine + alpha-D-Glucose 6-phosphate (R02738, EC 2.7.1.199). Catalysed by sugar PTS system EIIA component: MX850_01055, MX850_05000.
  CTP <=> CMP. CTP + H2O <=> CMP + Diphosphate (R00515, EC 3.6.1.-). Catalysed by nucleoside triphosphate pyrophosphatase: MX850_05985.
  Cytidine <=> Uridine. Cytidine + H2O <=> Uridine + Ammonia (R01878, EC 3.5.4.5). Catalysed by cytidine deaminase: cdd (MX850_03235).
  Cytidine <=> Cytosine. Cytidine + Orthophosphate <=> Cytosine + alpha-D-Ribose 1-phosphate (R02296, EC 2.4.2.2). Catalysed by pyrimidine-nucleoside phosphorylase: MX850_03360.
  CMP <=> Cytidine. ATP + Cytidine <=> ADP + CMP (R00513, EC 2.7.1.48). Catalysed by uridine kinase: udk (MX850_12130).
  CMP <=> Cytidine. UTP + Cytidine <=> UDP + CMP (R00516). Catalysed by uridine kinase: udk.
  CMP <=> Cytidine. GTP + Cytidine <=> GDP + CMP (R00517, EC 2.7.1.48). Catalysed by uridine kinase: udk.
  CMP <=> Cytidine. dATP + Cytidine <=> dADP + CMP (R01548). Catalysed by uridine kinase: udk.
  CMP <=> Cytidine. dGTP + Cytidine <=> dGDP + CMP (R02091). Catalysed by uridine kinase: udk.
  CMP <=> Cytidine. dCTP + Cytidine <=> dCDP + CMP (R02371). Catalysed by uridine kinase: udk.
  CMP <=> Cytidine. dUTP + Cytidine <=> dUDP + CMP (R02372). Catalysed by uridine kinase: udk.
  CDP <=> CMP. ATP + CMP <=> ADP + CDP (R00512, EC 2.7.4.25). Catalysed by CMP/dCMP kinase: MX850_03110.
  dUDP <=> dUMP. ATP + dUMP <=> ADP + dUDP (R02098, EC 2.7.4.9). Catalysed by dTMP kinase: tmk.
  dUMP <=> dCMP. dCMP + H2O <=> dUMP + Ammonia (R01663, EC 3.5.4.12). Catalysed by dCMP deaminase: MX850_11350.
  L-Serine <=> Dehydroalanine. L-Serine <=> Dehydroalanine + H2O (R00590, EC 4.3.1.17). Catalysed by L-serine dehydratase: sdaAB.
  Chitobiose <=> N-Acetyl-D-glucosamine. Chitobiose + H2O <=> 2 N-Acetyl-D-glucosamine (R00022, EC 3.2.1.52). Catalysed by hexosaminidase: MX850_01400, MX850_05240.
  UMP <=> UTP. UTP + H2O <=> UMP + Diphosphate (R00662, EC 3.6.1.-). Catalysed by nucleoside triphosphate pyrophosphatase: MX850_05985.
  UMP <=> Uracil. UMP + Diphosphate <=> Uracil + 5-Phospho-alpha-D-ribose 1-diphosphate (R00966, EC 2.4.2.9). Catalysed by pyrimidine operon attenuation protein / uracil phosphoribosyltransferase: pyrR (MX850_00665).
  UMP <=> Uridine. UTP + Uridine <=> UDP + UMP (R00967). Catalysed by uridine kinase: udk.
  UMP <=> Uridine. GTP + Uridine <=> GDP + UMP (R00968, EC 2.7.1.48). Catalysed by uridine kinase: udk.
  UMP <=> Uridine. ITP + Uridine <=> IDP + UMP (R00970). Catalysed by uridine kinase: udk.
  UMP <=> Uridine. dGTP + Uridine <=> dGDP + UMP (R01880). Catalysed by uridine kinase: udk.
  UMP <=> Uridine. dTTP + Uridine <=> dTDP + UMP (R02097). Catalysed by uridine kinase: udk.
  UMP <=> Uridine. dCTP + Uridine <=> dCDP + UMP (R02327). Catalysed by uridine kinase: udk.
  UMP <=> Uridine. dUTP + Uridine <=> dUDP + UMP (R02332). Catalysed by uridine kinase: udk.
  Thiamin diphosphate <=> Thiamin monophosphate. Thiamin diphosphate + H2O <=> Thiamin monophosphate + Orthophosphate (R00615, EC 3.6.1.-). Catalysed by ribosome biogenesis GTPase / thiamine phosphate phosphatase: rsgA.
  meso-2,6-Diaminoheptanedioate <=> UDP-N-acetylmuramoyl-L-alanyl-gamma-D-glutamyl-meso-2,6-diaminopimelate. ATP + UDP-N-acetylmuramoyl-L-alanyl-D-glutamate + meso-2,6-Diaminoheptanedioate <=> ADP + Orthophosphate + UDP-N-acetylmuramoyl-L-alanyl-gamma-D-glutamyl-meso-2,6-diaminopimelate (R02788, EC 6.3.2.13). Catalysed by UDP-N-acetylmuramoyl-L-alanyl-D-glutamate--2,6-diaminopimelate ligase: murE (MX850_03320).
  UDP-N-acetylmuramoyl-L-alanyl-gamma-D-glutamyl-meso-2,6-diaminopimelate <=> UDP-N-acetylmuramoyl-L-alanyl-D-glutamyl-6-carboxy-L-lysyl-D-alanyl-D-alanine. ATP + UDP-N-acetylmuramoyl-L-alanyl-gamma-D-glutamyl-meso-2,6-diaminopimelate + D-Alanyl-D-alanine <=> ADP + Orthophosphate + UDP-N-acetylmuramoyl-L-alanyl-D-glutamyl-6-carboxy-L-lysyl-D-alanyl-D-alanine (R04617, EC 6.3.2.10). Catalysed by UDP-N-acetylmuramoyl-tripeptide--D-alanyl-D-alanine ligase: MX850_00835.
  UDP-N-acetylmuramoyl-L-alanyl-D-glutamyl-6-carboxy-L-lysyl-D-alanyl-D-alanine <=> Undecaprenyl-diphospho-N-acetylmuramoyl-L-alanyl-D-glutamyl-meso-2,6-diaminopimeloyl-D-alanyl-D-alanine. UDP-N-acetylmuramoyl-L-alanyl-D-glutamyl-6-carboxy-L-lysyl-D-alanyl-D-alanine + di-trans,poly-cis-Undecaprenyl phosphate <=> UMP + Undecaprenyl-diphospho-N-acetylmuramoyl-L-alanyl-D-glutamyl-meso-2,6-diaminopimeloyl-D-alanyl-D-alanine (R05630, EC 2.7.8.13). Catalysed by phospho-N-acetylmuramoyl-pentapeptide-transferase: mraY (MX850_12480).
  Nicotinate D-ribonucleotide <=> Nicotinate. Nicotinate D-ribonucleotide + Diphosphate + ADP + Orthophosphate <=> Nicotinate + 5-Phospho-alpha-D-ribose 1-diphosphate + ATP + H2O + H+ (R01724, EC 6.3.4.21). Catalysed by nicotinate phosphoribosyltransferase: MX850_03400.
  NAD+ <=> NADP+. ATP + NAD+ <=> ADP + NADP+ (R00104, EC 2.7.1.23). Catalysed by NAD+ kinase: MX850_06825.
  dGDP <=> dGTP. dGTP + Pyruvate <=> dGDP + Phosphoenolpyruvate (R01858, EC 2.7.1.40). Catalysed by pyruvate kinase: pyk.
  dCDP <=> dCMP. ATP + dCMP <=> ADP + dCDP (R01665, EC 2.7.4.25). Catalysed by CMP/dCMP kinase: MX850_03110.
  L-Alanine <=> Pyruvate. L-Alanine + NAD+ + H2O <=> Pyruvate + Ammonia + NADH + H+ (R00396, EC 1.4.1.1). Catalysed by alanine dehydrogenase: ald (MX850_11585).
  L-Alanine <=> D-Alanine (R00401, EC 5.1.1.1). Catalysed by alanine racemase: alr (MX850_00855), alr (MX850_06455).
  Thymine <=> Thymidine. Thymidine + Orthophosphate <=> Thymine + 2-Deoxy-D-ribose 1-phosphate (R01570, EC 2.4.2.2). Catalysed by pyrimidine-nucleoside phosphorylase: MX850_03360.
  dTTP <=> dTMP. dTTP + H2O <=> dTMP + Diphosphate (R11323, EC 3.6.1.-). Catalysed by nucleoside triphosphate pyrophosphatase: MX850_05985.
  Reduced FMN <=> FMN. Reduced FMN + NADP+ <=> FMN + NADPH + H+ (R05706, EC 1.5.1.38). Catalysed by FMN reductase: MX850_08250; FMN reductase (NADPH): MX850_05760.
  D-Galactosamine 6-phosphate <=> D-Tagatose 6-phosphate. D-Galactosamine 6-phosphate + H2O <=> D-Tagatose 6-phosphate + Ammonia (R08365, EC 3.5.99.-). Catalysed by D-galactosamine 6-phosphate deaminase/isomerase: MX850_04790.
  D-Tagatose 6-phosphate <=> D-Tagatose 1,6-bisphosphate. D-Tagatose 6-phosphate + ATP <=> D-Tagatose 1,6-bisphosphate + ADP (R03236, EC 2.7.1.11). Catalysed by ATP-dependent phosphofructokinase / diphosphate-dependent phosphofructokinase: MX850_03785.
  Galactitol <=> Galactitol 1-phosphate. Galactitol + Protein N(pi)-phospho-L-histidine <=> Galactitol 1-phosphate + Protein histidine (R05570, EC 2.7.1.200). Catalysed by galactitol PTS system EIIA component: MX850_05895; galactitol PTS system EIIB component: MX850_05890.
  Lactose <=> alpha-D-Glucose + D-Galactose. Lactose + H2O <=> alpha-D-Glucose + D-Galactose (R01678, EC 3.2.1.23). Catalysed by beta-galactosidase: MX850_01750.
  N-Acetyl-D-glucosamine 6-phosphate <=> N-Acetyl-D-mannosamine 6-phosphate (R02087, EC 5.1.3.9). Catalysed by N-acylglucosamine-6-phosphate 2-epimerase: MX850_10280.
  N-Acetyl-D-glucosamine 6-phosphate <=> N-Acetylmuramic acid 6-phosphate. (R)-Lactate + N-Acetyl-D-glucosamine 6-phosphate <=> N-Acetylmuramic acid 6-phosphate + H2O (R08555, EC 4.2.1.126). Catalysed by N-acetylmuramic acid 6-phosphate etherase: MX850_02330.
  Globotriaosylceramide <=> Globoside. H2O + Globoside <=> N-Acetyl-D-galactosamine + Globotriaosylceramide (R05963, EC 3.2.1.52). Catalysed by hexosaminidase: MX850_01400, MX850_05240.
  GM3 <=> GM2. GM2 + H2O <=> GM3 + N-Acetyl-D-galactosamine (R06004, EC 3.2.1.52). Catalysed by hexosaminidase: MX850_01400, MX850_05240.
  CDP-diacylglycerol <=> Phosphatidylglycerophosphate. CDP-diacylglycerol + sn-Glycerol 3-phosphate <=> CMP + Phosphatidylglycerophosphate (R01801, EC 2.7.8.5). Catalysed by CDP-diacylglycerol---glycerol-3-phosphate 3-phosphatidyltransferase: pgsA (MX850_00900).
  D-Glucose 6-phosphate <=> D-Glucose. ATP + D-Glucose <=> ADP + D-Glucose 6-phosphate (R00299, EC 2.7.1.2). Catalysed by glucokinase: MX850_03480, MX850_05080.
  Lactosylceramide <=> Glucosylceramide. Lactosylceramide + H2O <=> Glucosylceramide + D-Galactose (R03355, EC 3.2.1.23). Catalysed by beta-galactosidase: MX850_01750.
  Lactosylceramide sulfate <=> Gangliotriaosylceramide-II3 sulfate. Gangliotriaosylceramide-II3 sulfate + H2O <=> Lactosylceramide sulfate + N-Acetyl-D-galactosamine (R12963, EC 3.2.1.52). Catalysed by hexosaminidase: MX850_01400, MX850_05240.
  Cys-Gly <=> Glycine + L-Cysteine. Cys-Gly + H2O <=> L-Cysteine + Glycine (R00899, EC 3.4.13.-). Catalysed by dipeptidase D: pepD (MX850_01050).
  R-S-Cysteinylglycine <=> S-Substituted L-cysteine. R-S-Cysteinylglycine + H2O <=> S-Substituted L-cysteine + Glycine (R04951, EC 3.4.13.-). Catalysed by dipeptidase D: pepD.
  4-Hydroxy-2-oxoglutarate <=> Glyoxylate. 4-Hydroxy-2-oxoglutarate <=> Pyruvate + Glyoxylate (R00470, EC 4.1.3.42). Catalysed by 2-dehydro-3-deoxyphosphogluconate aldolase / (4S)-4-hydroxy-2-oxoglutarate aldolase: eda.
  L-Asparagine <=> L-Aspartate. ATP + L-Aspartate + Ammonia <=> AMP + Diphosphate + L-Asparagine (R00483, EC 6.3.1.1). Catalysed by aspartate--ammonia ligase: asnA (MX850_09670).
  ITP <=> IMP. ITP + H2O <=> IMP + Diphosphate (R00720, EC 3.6.1.66). Catalysed by XTP/dITP diphosphohydrolase: rdgB.
  D-Ribose <=> D-Ribose 5-phosphate. ATP + D-Ribose <=> ADP + D-Ribose 5-phosphate (R01051, EC 2.7.1.15). Catalysed by ribokinase: MX850_08520.
  ADP-ribose <=> D-Ribose 5-phosphate. ADP-ribose + H2O <=> AMP + D-Ribose 5-phosphate (R01054, EC 3.6.1.13, 3.6.1.-). Catalysed by ADP-ribose diphosphatase: MX850_07040.
  Butanoylphosphate <=> Butanoyl-CoA. Butanoyl-CoA + Orthophosphate <=> CoA + Butanoylphosphate (R01174, EC 2.3.1.19). Catalysed by phosphate butyryltransferase: MX850_09125.
  Butanoylphosphate <=> Butanoic acid. ATP + Butanoic acid <=> ADP + Butanoylphosphate (R01688, EC 2.7.2.7). Catalysed by butyrate kinase: buk (MX850_09130).
  (R)-S-Lactoylglutathione <=> (R)-Lactate. (R)-S-Lactoylglutathione + H2O <=> Glutathione + (R)-Lactate (R01736, EC 3.1.2.6). Catalysed by hydroxyacylglutathione hydrolase: MX850_03165.
  Nicotinamide D-ribonucleotide <=> NAD+. ATP + Nicotinamide D-ribonucleotide <=> Diphosphate + NAD+ (R00137, EC 2.7.7.18). Catalysed by nicotinate-nucleotide adenylyltransferase: nadD.
  Deoxycytidine <=> Deoxyuridine. Deoxycytidine + H2O <=> Deoxyuridine + Ammonia (R02485, EC 3.5.4.5). Catalysed by cytidine deaminase: cdd.
  Deoxyuridine <=> Uracil. Deoxyuridine + Orthophosphate <=> Uracil + 2-Deoxy-D-ribose 1-phosphate (R02484, EC 2.4.2.2). Catalysed by pyrimidine-nucleoside phosphorylase: MX850_03360.
  2-Deoxy-D-ribose 5-phosphate <=> Deoxyribose. 2-Deoxy-D-ribose 5-phosphate + ADP <=> Deoxyribose + ATP (R02750, EC 2.7.1.15). Catalysed by ribokinase: MX850_08520.
  UDP-N-acetylmuramoyl-L-alanine <=> UDP-N-acetylmuramoyl-L-alanyl-D-glutamate. ATP + UDP-N-acetylmuramoyl-L-alanine + D-Glutamate <=> ADP + Orthophosphate + UDP-N-acetylmuramoyl-L-alanyl-D-glutamate (R02783, EC 6.3.2.9). Catalysed by UDP-N-acetylmuramoylalanine--D-glutamate ligase: MX850_12490.
  UDP-N-acetylmuramoyl-L-alanyl-gamma-D-glutamyl-L-lysine <=> UDPMurNAc(oyl-L-Ala-D-gamma-Glu-L-Lys-D-Ala-D-Ala). ATP + UDP-N-acetylmuramoyl-L-alanyl-gamma-D-glutamyl-L-lysine + D-Alanyl-D-alanine <=> ADP + Orthophosphate + UDPMurNAc(oyl-L-Ala-D-gamma-Glu-L-Lys-D-Ala-D-Ala) (R04573, EC 6.3.2.10). Catalysed by UDP-N-acetylmuramoyl-tripeptide--D-alanyl-D-alanine ligase: MX850_00835.
  UDPMurNAc(oyl-L-Ala-D-gamma-Glu-L-Lys-D-Ala-D-Ala) <=> MurAc(oyl-L-Ala-D-gamma-Glu-L-Lys-D-Ala-D-Ala)-diphospho-undecaprenol. UDPMurNAc(oyl-L-Ala-D-gamma-Glu-L-Lys-D-Ala-D-Ala) + di-trans,poly-cis-Undecaprenyl phosphate <=> UMP + MurAc(oyl-L-Ala-D-gamma-Glu-L-Lys-D-Ala-D-Ala)-diphospho-undecaprenol (R05629, EC 2.7.8.13). Catalysed by phospho-N-acetylmuramoyl-pentapeptide-transferase: mraY.
  XTP <=> Xanthosine 5'-phosphate. XTP + H2O <=> Xanthosine 5'-phosphate + Diphosphate (R02720, EC 3.6.1.66). Catalysed by XTP/dITP diphosphohydrolase: rdgB.
  3-Mercaptolactate <=> Mercaptopyruvate. 3-Mercaptolactate + NAD+ <=> Mercaptopyruvate + NADH + H+ (R03104, EC 1.1.1.27). Catalysed by L-lactate dehydrogenase: MX850_06260.
  UDP-N-acetylmuramoyl-L-alanine <=> UDP-N-acetylmuramate. ATP + UDP-N-acetylmuramate + L-Alanine <=> ADP + Orthophosphate + UDP-N-acetylmuramoyl-L-alanine (R03193, EC 6.3.2.8). Catalysed by UDP-N-acetylmuramate--alanine ligase: MX850_00145.
  2',3'-Cyclic AMP <=> 3'-AMP. 2',3'-Cyclic AMP + H2O <=> 3'-AMP (R03537, EC 3.1.4.16). Catalysed by 2',3'-cyclic-nucleotide 2'-phosphodiesterase / 3'-nucleotidase: MX850_11750.
  3'-AMP <=> Adenosine. 3'-AMP + H2O <=> Adenosine + Orthophosphate (R01562, EC 3.1.3.6). Catalysed by 2',3'-cyclic-nucleotide 2'-phosphodiesterase / 3'-nucleotidase: MX850_11750.
  2',3'-Cyclic UMP <=> 3'-UMP. 2',3'-Cyclic UMP + H2O <=> 3'-UMP (R03538, EC 3.1.4.16). Catalysed by 2',3'-cyclic-nucleotide 2'-phosphodiesterase / 3'-nucleotidase: MX850_11750.
  3'-UMP <=> Uridine. 3'-UMP + H2O <=> Uridine + Orthophosphate (R01877, EC 3.1.3.6). Catalysed by 2',3'-cyclic-nucleotide 2'-phosphodiesterase / 3'-nucleotidase: MX850_11750.
  Carbamate <=> Carbamoyl phosphate. ATP + Carbamate <=> ADP + Carbamoyl phosphate (R01395, EC 6.3.5.5). Catalysed by carbamoyl-phosphate synthase large subunit: MX850_08805.
  L-Glutamyl-tRNA(Gln) <=> L-Glutamate. ATP + L-Glutamate + tRNA(Gln) <=> AMP + Diphosphate + L-Glutamyl-tRNA(Gln) (R03651, EC 6.1.1.24). Catalysed by nondiscriminating glutamyl-tRNA synthetase: gltX.
  2',3'-Cyclic CMP <=> 3'-CMP. 2',3'-Cyclic CMP + H2O <=> 3'-CMP (R03929, EC 3.1.4.16). Catalysed by 2',3'-cyclic-nucleotide 2'-phosphodiesterase / 3'-nucleotidase: MX850_11750.
  3'-CMP <=> Cytidine. 3'-CMP + H2O <=> Cytidine + Orthophosphate (R02370, EC 3.1.3.6). Catalysed by 2',3'-cyclic-nucleotide 2'-phosphodiesterase / 3'-nucleotidase: MX850_11750.
  Globoside <=> alpha-D-Galactosyl-(1->4)-beta-D-galactosyl-(1->4)-beta-D-glucosyl-(1<->1)-ceramide. alpha-D-Galactosyl-(1->4)-beta-D-galactosyl-(1->4)-beta-D-glucosyl-(1<->1)-ceramide + N-Acetyl-D-galactosamine <=> Globoside + H2O (R04184, EC 3.2.1.52). Catalysed by hexosaminidase: MX850_01400, MX850_05240.
  N-Acetyl-D-galactosaminyl-(N-acetylneuraminyl)-D-galactosyl-D-glucosylceramide <=> GM3. N-Acetyl-D-galactosaminyl-(N-acetylneuraminyl)-D-galactosyl-D-glucosylceramide + H2O <=> GM3 + N-Acetyl-D-galactosamine (R04586, EC 3.2.1.52). Catalysed by hexosaminidase: MX850_01400, MX850_05240.
  L-Selenocystathionine <=> Selenohomocysteine. L-Selenocystathionine + H2O <=> Selenohomocysteine + Ammonia + Pyruvate (R04941, EC 4.4.1.13). Catalysed by cysteine-S-conjugate beta-lyase: MX850_09830, MX850_10355.
  GA2 <=> Lactosylceramide. GA2 + H2O <=> Lactosylceramide + N-Acetyl-D-galactosamine (R03492, EC 3.2.1.52). Catalysed by hexosaminidase: MX850_01400, MX850_05240.
  2',3'-Cyclic GMP <=> Guanosine 3'-phosphate. 2',3'-Cyclic GMP + H2O <=> Guanosine 3'-phosphate (R05135, EC 3.1.4.16). Catalysed by 2',3'-cyclic-nucleotide 2'-phosphodiesterase / 3'-nucleotidase: MX850_11750.
  Guanosine 3'-phosphate <=> Guanosine. Guanosine 3'-phosphate + H2O <=> Guanosine + Orthophosphate (R02148, EC 3.1.3.6). Catalysed by 2',3'-cyclic-nucleotide 2'-phosphodiesterase / 3'-nucleotidase: MX850_11750.
  N-Acetyl-D-galactosamine <=> N-Acetyl-D-galactosamine 6-phosphate. N-Acetyl-D-galactosamine + Protein N(pi)-phospho-L-histidine <=> N-Acetyl-D-galactosamine 6-phosphate + Protein histidine (R08366, EC 2.7.1.-). Catalysed by N-acetylgalactosamine PTS system EIIA component: agaF (MX850_04795), MX850_10540; N-acetylgalactosamine PTS system EIIC component: MX850_10455.
  D-Galactosamine <=> D-Galactosamine 6-phosphate. D-Galactosamine + Protein N(pi)-phospho-L-histidine <=> D-Galactosamine 6-phosphate + Protein histidine (R08367, EC 2.7.1.-). Catalysed by N-acetylgalactosamine PTS system EIIA component: agaF, MX850_10540.

Other genes on the map:
  atpH (MX850_04190): F-type H+-transporting ATPase subunit delta [K02113]
  MX850_10550: glucosamine-6-phosphate deaminase [K02564; EC 3.5.99.6]
  MX850_05770: zinc D-Ala-D-Ala carboxypeptidase [K07260; EC 3.4.17.14]
  MX850_10570: zinc D-Ala-D-Ala carboxypeptidase [K07260; EC 3.4.17.14]

Modules complete in this genome:
  PRPP biosynthesis, ribose-5P => PRPP (M00005)
  UDP-GlcNAc biosynthesis, prokaryotes, Fru-6P => UDP-GlcNAc (M00909)
